Cardiolipin Biosynthesis CL(15:1(11Z)/15:1(9Z)/16:1(9Z)/24:1(9Z)) (SMP0011117, PW011975)

Organism: Saccharomyces cerevisiae
Category: Metabolic

Description:
The biosynthesis of cardiolipin (CL) begins in the endoplasmic reticulum. Glycerone phosphate interacts with an NADPH resulting in the release of NADP and glycerol 3-phosphate. Glycerol 3-phosphate reacts with glycerol-3-phosphate O-acyltransferase resulting in the release of 1-acyl-sn-glycerol 3-phosphate (lysophosphatidic acid or LysoPA). The resulting compound reacts with an acyl-CoA via lysophosphatidate acyltransferase, resulting in the release of a phosphatidic acid (PA or 1,2-diacyl-sn-glycerol 3-phosphate). Phosphatidic acid is transported to the mitochondrial outer membrane. Once in, it gets transported into the mitochondrial inner membrane. The phosphatidic acid reacts with cytidine triphosphate through a phosphatidate cytidyltransferase resulting in the release of a CDP-diacylglycerol (CDP-DG). The resulting compound reacts with a glycerol 3-phosphate through a CDP-diacylglycerol-glycerol-3-phosphate 3-phosphatidyltransferase resulting in the release of cytidine monophosphate and phosphatidylglycerophosphate (PGP). PGP reacts with phosphatidylglycerophosphatase GEP4 resulting in the release of phosphatidylglycerol (PG). PG reacts with a CDP-DG through a cardiolipin synthase resulting in the release of CL and cytidine monophosphate. Cardiolipin remodelling begins with the removal of an acyl chain to form 1-monolysocardiolipin (1-MLCL) via the lipase Cld1p. This is followed by the enzyme Taz1p transferring an acyl chain from a phospholipid (e.g. phosphatidylcholine) to reform cardiolipin.

Reactions:
1. Hydrogen Ion + Glycerone phosphate + NADPH => NADP + Glycerol 3-phosphate
2. (2E)-Hexadecenoyl-CoA + Glycerol 3-phosphate => Coenzyme A + 1-palmitoylglycerol 3-phosphate; enzyme: Glycerol-3-phosphate O-acyltransferase (GPT2, SCT1)
3. Palmityl-CoA + 1-palmitoylglycerol 3-phosphate => Coenzyme A + PA(15:1(11Z)/15:1(9Z)); enzyme: oleoyl-CoA: lysophosphatidate acyltransferase (LOA1, ALE1, TGL4, SLC1, TGL5)
4. Transport: PA(15:1(11Z)/15:1(9Z)) [Endoplasmic Reticulum] => PA(15:1(11Z)/15:1(9Z)) [Mitochondrial Outer Membrane]; transporter: ERMES COMPLEX (MMM1, MDM12, MDM10, MDM34)
5. Transport: PA(15:1(11Z)/15:1(9Z)) [Mitochondrial Outer Membrane] => PA(15:1(11Z)/15:1(9Z)) [Inner Membrane]; transporter: Ups1/Mdm35p heterodimer (UPS1, MDM35)
6. Cytidine triphosphate + PA(15:1(11Z)/15:1(9Z)) + Hydrogen Ion => CDP-DG(15:1(11Z)/15:1(9Z)) + Pyrophosphate; enzyme: Phosphatidate cytidylyltransferase (CDS1, TAM41); EC 2.7.7.41
7. CDP-DG(15:1(11Z)/15:1(9Z)) + Glycerol 3-phosphate => Cytidine monophosphate + Hydrogen Ion + PGP(15:1(11Z)/15:1(9Z)); enzyme: CDP-diacylglycerol--glycerol-3-phosphate 3-phosphatidyltransferase (PGS1); EC 2.7.8.5
8. Water + PGP(15:1(11Z)/15:1(9Z)) => PG(15:1(11Z)/15:1(9Z)) + Phosphate; enzyme: Phosphatidylglycerophosphatase GEP4, mitochondrial (GEP4); EC 3.1.3.27
9. PG(15:1(11Z)/15:1(9Z)) + CDP-DG(16:1(9Z)/24:1(9Z)) => Cytidine monophosphate + CL(15:1(11Z)/15:1(9Z)/16:1(9Z)/24:1(9Z)) + Hydrogen Ion; enzyme: Cardiolipin synthase (CMP-forming) (CRD1); EC 2.7.8.41
10. CL(15:1(11Z)/15:1(9Z)/16:1(9Z)/24:1(9Z)) => CL(15:1(11Z)/15:1(9Z)/16:1(9Z)/24:1(9Z)) (the change is not specified)
11. CL(15:1(11Z)/15:1(9Z)/16:1(9Z)/24:1(9Z)) => 1-MLCL(0:0/16:0/16:0/16:0); enzyme: lipase Cldp1 (CENPK1137D_3078)
12. 1-MLCL(0:0/16:0/16:0/16:0) => 2-MLCL(16:0/16:0/16:0/0:0)
13. 2-MLCL(16:0/16:0/16:0/0:0) => 2-MLCL(16:0/16:0/16:0/0:0) (the change is not specified)
14. 2-MLCL(16:0/16:0/16:0/0:0) => CL(15:1(11Z)/15:1(9Z)/16:1(9Z)/24:1(9Z)); enzyme: transacylase Taz1p (CENPK1137D_1833)

Proteins:
Glycerol-3-phosphate O-acyltransferase 2 (GPT2, P36148); Glycerol-3-phosphate O-acyltransferase 1 (SCT1, P32784); acyl-CoA:lyso-phospholipid acyltransferase (ALE1, Q08548); Probable 1-acyl-sn-glycerol-3-phosphate acyltransferase (SLC1, P33333); Lipase 4 (TGL4, P36165); Lysophosphatidic acid:oleoyl-CoA acyltransferase 1 (LOA1, Q06508); Lipase 5 (TGL5, Q12043); CDP-diacylglycerol--glycerol-3-phosphate 3-phosphatidyltransferase (PGS1, P25578); Phosphatidate cytidylyltransferase, mitochondrial (TAM41, P53230); Phosphatidylglycerophosphatase GEP4, mitochondrial (GEP4, P38812); Protein UPS1, mitochondrial (UPS1, Q05776); Mitochondrial distribution and morphology protein 34 (MDM34, P53083); Phosphatidate cytidylyltransferase (CDS1, P38221); Mitochondrial distribution and morphology protein 35 (MDM35, O60200); Maintenance of mitochondrial morphology protein 1 (MMM1, P41800); Mitochondrial distribution and morphology protein 10 (MDM10, P18409); Mitochondrial distribution and morphology protein 12 (MDM12, Q92328); Cardiolipin synthase (CMP-forming) (CRD1, Q07560); lipase Cldp1 (CENPK1137D_3078, N1P9W4); transacylase Taz1p (CENPK1137D_1833, N1NWI7)

Metabolites:
(2E)-Hexadecenoyl-CoA; 1-MLCL(0:0/16:0/16:0/16:0); 1-palmitoylglycerol 3-phosphate; 2-MLCL(16:0/16:0/16:0/0:0); CDP-DG(15:1(11Z)/15:1(9Z)); CDP-DG(16:1(9Z)/24:1(9Z)); CL(15:1(11Z)/15:1(9Z)/16:1(9Z)/24:1(9Z)); Coenzyme A; Cytidine monophosphate; Cytidine triphosphate; Glycerol 3-phosphate; Glycerone phosphate; Hydrogen Ion; NADP; NADPH; PA(15:1(11Z)/15:1(9Z)); PG(15:1(11Z)/15:1(9Z)); PGP(15:1(11Z)/15:1(9Z)); Palmityl-CoA; Phosphate; Pyrophosphate; Water